One subsystem of AGORA2 Acinetobacter baumannii AB1H8, a genome-scale metabolic model of Acinetobacter baumannii AB1H8, version 2.01: 22 reactions and 30 genes.

1. Aminoacetone:Oxygen Oxidoreductase (Deaminating) (Flavin-Containing), EC 1.4.3.21, 1.4.3.4, 1.4.3.6
   ammonioacetone + H2O + O2 → Hydrogen peroxide + methylglyoxal + Ammonium  (cytosol)
   Genes: B820_RS0115160

2. aspartate kinase, irreversible
   L-aspartate + ATP → 4-Phospho-L-aspartate + ADP  (cytosol)
   Genes: 1222031.3.1173.peg

3. aspartate-semialdehyde dehydrogenase, EC 1.2.1.11
   L-Aspartate 4-semialdehyde + NADP+ + phosphate ⇌ 4-Phospho-L-aspartate + H+ + NADPH  (cytosol)
   Genes: 1222031.3.1374_2.peg

4. choline dehydrogenase, EC 1.1.1.-, 1.1.1.1
   Choline + NAD+ → betaine aldehyde + H+ + NADH  (cytosol)
   Genes: B820_RS0104860

5. betaine-aldehyde dehydrogenase, EC 1.2.1.8
   betaine aldehyde + H2O + NAD+ → glycine betaine + 2 H+ + NADH  (cytosol)
   Genes: B820_RS0104855

6. betaine-aldehyde dehydrogenase, EC 1.2.1.8
   betaine aldehyde + H2O + NADP+ → glycine betaine + 2 H+ + NADPH  (cytosol)
   Genes: B820_RS0104855

7. pro-D[c]:oxygen oxidoreductase (deaminating), EC 1.4.3.3
   O2 + D-proline → 1-pyrroline-2-carboxylate + Hydrogen peroxide + H+  (cytosol)
   Genes: B820_RS0112930

8. glycerate dehydrogenase, EC 1.1.1.29
   H+ + 3-hydroxypyruvate + NADH ⇌ D-glycerate + NAD+  (cytosol)
   Genes: B820_RS0118755

9. Glycerate dehydrogenase (NADP), EC 1.1.1.79, 1.1.1.81
   H+ + 3-hydroxypyruvate + NADPH ⇌ D-glycerate + NADP+  (cytosol)
   Genes: B820_RS0118755

10. homoserine dehydrogenase (NADH), EC 1.1.1.3
   L-homoserine + NAD+ ⇌ L-Aspartate 4-semialdehyde + H+ + NADH  (cytosol)
   Genes: 1222031.3.15.peg or 1222031.3.2167.peg

11. homoserine dehydrogenase (NADPH), EC 1.1.1.3
   L-homoserine + NADP+ ⇌ L-Aspartate 4-semialdehyde + H+ + NADPH  (cytosol)
   Genes: 1222031.3.15.peg or 1222031.3.2167.peg

12. homoserine kinase, EC 2.7.1.39
   ATP + L-homoserine → ADP + H+ + O-phosphonato-L-homoserine(2-)  (cytosol)
   Genes: 1222031.3.2784_6.peg

13. Threonine Synthase, EC 4.2.3.1
   H2O + O-phosphonato-L-homoserine(2-) → phosphate + L-threonine  (cytosol)
   Genes: 1222031.3.2166.peg

14. L-Threonine Deaminase, EC 4.3.1.19
   L-threonine → 2-Oxobutanoate + Ammonium  (cytosol)
   Genes: 1222031.3.3037_1.peg or 1222031.3.3452_2.peg or 1222031.3.419_2.peg or 1222031.3.420_2.peg

15. 3-Phospho-D-glycerateNAD+ 2-oxidoreductase, EC 1.1.1.95
   3-Phospho-D-glycerate + NAD+ ⇌ 3-phosphonatooxypyruvate(3-) + H+ + NADH  (cytosol)
   Genes: 1222031.3.1948.peg

16. Phosphoserine Transaminase, EC 2.6.1.52
   3-phosphonatooxypyruvate(3-) + L-glutamate → 2-Oxoglutarate + O-Phospho-L-serine  (cytosol)
   Genes: 1222031.3.615_2.peg

17. Phosphoserine Phosphatase (L-Serine), EC 3.1.3.3
   H2O + O-Phospho-L-serine → phosphate + L-serine  (cytosol)
   Genes: 1222031.3.1391_4.peg or 1222031.3.2075_4.peg or 1222031.3.2462_4.peg or 1222031.3.3434_4.peg or 1222031.3.528_4.peg

18. Glycine Hydroxymethyltransferase, Reversible, EC 2.1.2.1
   L-serine + 5,6,7,8-Tetrahydrofolate ⇌ Glycine + H2O + 5,10-Methylenetetrahydrofolate  (cytosol)
   Genes: 1222031.3.1823.peg

19. glycine-cleavage complex, EC 1.4.4.2
   Glycine + H+ + Lipoylprotein → S-Aminomethyldihydrolipoylprotein + CO2  (cytosol)
   Genes: B820_RS0119640 or B820_RS0117465 or B820_RS0112485 or B820_RS0112490

20. glycine cleavage complex, EC 2.1.2.10
   S-Aminomethyldihydrolipoylprotein + 5,6,7,8-Tetrahydrofolate → Dihydrolipolprotein + 5,10-Methylenetetrahydrofolate + Ammonium  (cytosol)
   Genes: B820_RS0101195 and unknown gene

21. glycine-cleavage complex, EC 1.8.1.4
   Dihydrolipolprotein + NAD+ → H+ + Lipoylprotein + NADH  (cytosol)
   Genes: B820_RS0119285 or ((B820_RS0112490 or B820_RS0112485 or B820_RS0117465 or B820_RS0119640) and B820_RS0101195) or unknown genes and B820_RS0101195)

22. d_Serine deaminase, EC 4.3.1.18
   D-serine → Ammonium + Pyruvate  (cytosol)
   Genes: B820_RS0104620

Genes: B820_RS0115160, 1222031.3.1374_2.peg, 1222031.3.1173.peg, B820_RS0104855, B820_RS0104860, B820_RS0112930, B820_RS0119640, B820_RS0117465, B820_RS0112485, B820_RS0112490, B820_RS0101195, B820_RS0119285, 1222031.3.1823.peg, B820_RS0118755, 1222031.3.15.peg, 1222031.3.2167.peg, 1222031.3.2784_6.peg, 1222031.3.1948.peg, 1222031.3.615_2.peg, 1222031.3.1391_4.peg, 1222031.3.2075_4.peg, 1222031.3.2462_4.peg, 1222031.3.3434_4.peg, 1222031.3.528_4.peg, B820_RS0104620, 1222031.3.3037_1.peg, 1222031.3.3452_2.peg, 1222031.3.419_2.peg, 1222031.3.420_2.peg, 1222031.3.2166.peg

Subsystem: Glycine, serine, alanine, and threonine metabolism